ecHuman-isozyme (HanhanXioyoge/ECOMAP): Reactions with no subsystem (part 6 of 103)
Organism: Homo sapiens
23914 reactions and 2328 genes.

960. (reversible), EC 1.2.1.3
   20-oxo-LTB4 + H2O + NAD+ → 20-COOH-LTB4 + 2 H+ + NADH  (cytosol)
   Genes: ALDH7A1

961. MAR01248_EXP_1, EC 6.2.1.3
   20-COOH-LTB4 + ATP + CoA → 20-CoA-20-oxo-LTB4 + AMP + PPi  (cytosol)
   Genes: ACSL4

962. MAR01248_EXP_2, EC 6.2.1.3
   20-COOH-LTB4 + ATP + CoA → 20-CoA-20-oxo-LTB4 + AMP + PPi  (cytosol)
   Genes: ACSBG1

963. MAR01248_EXP_3, EC 6.2.1.3
   20-COOH-LTB4 + ATP + CoA → 20-CoA-20-oxo-LTB4 + AMP + PPi  (cytosol)
   Genes: ACSL3

964. MAR01248_EXP_4, EC 6.2.1.3
   20-COOH-LTB4 + ATP + CoA → 20-CoA-20-oxo-LTB4 + AMP + PPi  (cytosol)
   Genes: ACSBG2

965. MAR01248_EXP_5, EC 6.2.1.3
   20-COOH-LTB4 + ATP + CoA → 20-CoA-20-oxo-LTB4 + AMP + PPi  (cytosol)
   Genes: SLC27A2

966. MAR01248_EXP_6, EC 6.2.1.3
   20-COOH-LTB4 + ATP + CoA → 20-CoA-20-oxo-LTB4 + AMP + PPi  (cytosol)
   Genes: ACSL1

967. MAR01248_EXP_7, EC 6.2.1.3
   20-COOH-LTB4 + ATP + CoA → 20-CoA-20-oxo-LTB4 + AMP + PPi  (cytosol)
   Genes: ACSL6

968. MAR01248_EXP_8, EC 6.2.1.3
   20-COOH-LTB4 + ATP + CoA → 20-CoA-20-oxo-LTB4 + AMP + PPi  (cytosol)
   Genes: ACSL5

969. (6Z,8E,10E,14Z)-(5S,12R)-5,12-dihydroxyicosa-6,8,10,14-tetraenoate,[reduced NADPH---hemoprotein reductase]:oxygen oxidoreductase (20-hydroxylating), EC 1.14.13.30
   20-OH-LTB4 + H+ + NADPH + O2 → 20-dihydroxy-LTB4 + H2O + NADP+  (cytosol)
   Genes: CYP4F11

970. MAR01139_EXP_1, EC 1.14.13.30
   20-dihydroxy-LTB4 + H+ + NADPH + O2 → 20-trihydroxy-LTB4 + H2O + NADP+  (cytosol)
   Genes: CYP4F11

971. MAR01139_EXP_2, EC 1.14.13.30
   20-dihydroxy-LTB4 + H+ + NADPH + O2 → 20-trihydroxy-LTB4 + H2O + NADP+  (cytosol)
   Genes: CYP4F22

972. MAR01139_EXP_3, EC 1.14.13.30
   20-dihydroxy-LTB4 + H+ + NADPH + O2 → 20-trihydroxy-LTB4 + H2O + NADP+  (cytosol)
   Genes: CYP4F2

973. MAR01139_EXP_4, EC 1.14.13.30
   20-dihydroxy-LTB4 + H+ + NADPH + O2 → 20-trihydroxy-LTB4 + H2O + NADP+  (cytosol)
   Genes: CYP4F8

974. MAR01139_EXP_5, EC 1.14.13.30
   20-dihydroxy-LTB4 + H+ + NADPH + O2 → 20-trihydroxy-LTB4 + H2O + NADP+  (cytosol)
   Genes: CYP4F3

975. (6Z,8E,10E,14Z)-(5S,12R)-5,12-dihydroxyicosa-6,8,10,14-tetraenoate,[reduced NADPH---hemoprotein reductase]:oxygen oxidoreductase (20-hydroxylating), EC 1.14.13.30
   20-OH-LTB4 + H+ + NADPH + O2 → 20-dihydroxy-LTB4 + H2O + NADP+  (cytosol)
   Genes: CYP4F22

976. (6Z,8E,10E,14Z)-(5S,12R)-5,12-dihydroxyicosa-6,8,10,14-tetraenoate,[reduced NADPH---hemoprotein reductase]:oxygen oxidoreductase (20-hydroxylating), EC 1.14.13.30
   20-OH-LTB4 + H+ + NADPH + O2 → 20-dihydroxy-LTB4 + H2O + NADP+  (cytosol)
   Genes: CYP4F2

977. (6Z,8E,10E,14Z)-(5S,12R)-5,12-dihydroxyicosa-6,8,10,14-tetraenoate,[reduced NADPH---hemoprotein reductase]:oxygen oxidoreductase (20-hydroxylating), EC 1.14.13.30
   20-OH-LTB4 + H+ + NADPH + O2 → 20-dihydroxy-LTB4 + H2O + NADP+  (cytosol)
   Genes: CYP4F8

978. (6Z,8E,10E,14Z)-(5S,12R)-5,12-dihydroxyicosa-6,8,10,14-tetraenoate,[reduced NADPH---hemoprotein reductase]:oxygen oxidoreductase (20-hydroxylating), EC 1.14.13.30
   20-OH-LTB4 + H+ + NADPH + O2 → 20-dihydroxy-LTB4 + H2O + NADP+  (cytosol)
   Genes: CYP4F3

979. MAR01244_EXP_2, EC 1.1.1.184
   20-COOH-10,11-dihydro-LTB4 + NADP+ → 20-COOH-LTB4 + H+ + NADPH  (cytosol)
   Genes: CBR1

980. MAR01244_EXP_3, EC 1.1.1.184
   20-COOH-10,11-dihydro-LTB4 + NADP+ → 20-COOH-LTB4 + H+ + NADPH  (cytosol)
   Genes: CBR3

981. MAR01238_EXP_2, EC 1.14.13.30
   10,11-dihydro-20-dihydroxy-LTB4 + H+ + NADPH + O2 → 10,11-dihydro-20-trihydroxy-LTB4 + H2O + NADP+  (cytosol)
   Genes: CYP4F22

982. MAR01238_EXP_3, EC 1.14.13.30
   10,11-dihydro-20-dihydroxy-LTB4 + H+ + NADPH + O2 → 10,11-dihydro-20-trihydroxy-LTB4 + H2O + NADP+  (cytosol)
   Genes: CYP4F2

983. MAR01238_EXP_4, EC 1.14.13.30
   10,11-dihydro-20-dihydroxy-LTB4 + H+ + NADPH + O2 → 10,11-dihydro-20-trihydroxy-LTB4 + H2O + NADP+  (cytosol)
   Genes: CYP4F8

984. MAR01238_EXP_5, EC 1.14.13.30
   10,11-dihydro-20-dihydroxy-LTB4 + H+ + NADPH + O2 → 10,11-dihydro-20-trihydroxy-LTB4 + H2O + NADP+  (cytosol)
   Genes: CYP4F3

985. MAR01236_EXP_2, EC 1.14.13.30
   20-OH-10,11-dihydro-LTB4 + H+ + NADPH + O2 → 10,11-dihydro-20-dihydroxy-LTB4 + H2O + NADP+  (cytosol)
   Genes: CYP4F22

986. MAR01236_EXP_3, EC 1.14.13.30
   20-OH-10,11-dihydro-LTB4 + H+ + NADPH + O2 → 10,11-dihydro-20-dihydroxy-LTB4 + H2O + NADP+  (cytosol)
   Genes: CYP4F2

987. MAR01236_EXP_4, EC 1.14.13.30
   20-OH-10,11-dihydro-LTB4 + H+ + NADPH + O2 → 10,11-dihydro-20-dihydroxy-LTB4 + H2O + NADP+  (cytosol)
   Genes: CYP4F8

988. MAR01236_EXP_5, EC 1.14.13.30
   20-OH-10,11-dihydro-LTB4 + H+ + NADPH + O2 → 10,11-dihydro-20-dihydroxy-LTB4 + H2O + NADP+  (cytosol)
   Genes: CYP4F3

989. MAR01234_EXP_2, EC 1.14.13.30
   10,11-dihydro-LTB4 + H+ + NADPH + O2 → 20-OH-10,11-dihydro-LTB4 + H2O + NADP+  (cytosol)
   Genes: CYP4F22

990. MAR01234_EXP_3, EC 1.14.13.30
   10,11-dihydro-LTB4 + H+ + NADPH + O2 → 20-OH-10,11-dihydro-LTB4 + H2O + NADP+  (cytosol)
   Genes: CYP4F2

991. MAR01234_EXP_4, EC 1.14.13.30
   10,11-dihydro-LTB4 + H+ + NADPH + O2 → 20-OH-10,11-dihydro-LTB4 + H2O + NADP+  (cytosol)
   Genes: CYP4F8

992. MAR01234_EXP_5, EC 1.14.13.30
   10,11-dihydro-LTB4 + H+ + NADPH + O2 → 20-OH-10,11-dihydro-LTB4 + H2O + NADP+  (cytosol)
   Genes: CYP4F3

993. MAR01263_EXP_1, EC 6.2.1.3
   10,11-dihydro-LTB4 + ATP + CoA → 10,11-dihydro-LTB4-CoA + AMP + PPi  (cytosol)
   Genes: ACSL4

994. MAR01263_EXP_2, EC 6.2.1.3
   10,11-dihydro-LTB4 + ATP + CoA → 10,11-dihydro-LTB4-CoA + AMP + PPi  (cytosol)
   Genes: ACSBG1

995. MAR01263_EXP_3, EC 6.2.1.3
   10,11-dihydro-LTB4 + ATP + CoA → 10,11-dihydro-LTB4-CoA + AMP + PPi  (cytosol)
   Genes: ACSL3

996. MAR01263_EXP_4, EC 6.2.1.3
   10,11-dihydro-LTB4 + ATP + CoA → 10,11-dihydro-LTB4-CoA + AMP + PPi  (cytosol)
   Genes: ACSBG2

997. MAR01263_EXP_5, EC 6.2.1.3
   10,11-dihydro-LTB4 + ATP + CoA → 10,11-dihydro-LTB4-CoA + AMP + PPi  (cytosol)
   Genes: SLC27A2

998. MAR01263_EXP_6, EC 6.2.1.3
   10,11-dihydro-LTB4 + ATP + CoA → 10,11-dihydro-LTB4-CoA + AMP + PPi  (cytosol)
   Genes: ACSL1

999. MAR01263_EXP_7, EC 6.2.1.3
   10,11-dihydro-LTB4 + ATP + CoA → 10,11-dihydro-LTB4-CoA + AMP + PPi  (cytosol)
   Genes: ACSL6

1000. MAR01263_EXP_8, EC 6.2.1.3
   10,11-dihydro-LTB4 + ATP + CoA → 10,11-dihydro-LTB4-CoA + AMP + PPi  (cytosol)
   Genes: ACSL5

1001. (reversible)
   10,11-dihydro-LTB4 → 10,11-dihydro-12-epi-LTB4  (cytosol)

1002. MAR01280_EXP_1, EC 1.1.1.184
   10,11-dihydro-12-epi-LTB4 + NADP+ → 10,11-dihydro-12-oxo-LTB4 + H+ + NADPH  (cytosol)
   Genes: DHRS4

1003. MAR01231_EXP_2, EC 1.1.1.184
   10,11-dihydro-12-oxo-LTB4 + H+ + NADPH → 10,11-dihydro-LTB4 + NADP+  (cytosol)
   Genes: CBR1

1004. MAR01231_EXP_3, EC 1.1.1.184
   10,11-dihydro-12-oxo-LTB4 + H+ + NADPH → 10,11-dihydro-LTB4 + NADP+  (cytosol)
   Genes: CBR3

1005. (reversible), EC 1.1.1.184
   10,11-dihydro-12-oxo-LTB4 + H+ + NADPH → 10,11-dihydro-12-epi-LTB4 + NADP+  (cytosol)
   Genes: DHRS4

1006. MAR01280_EXP_2, EC 1.1.1.184
   10,11-dihydro-12-epi-LTB4 + NADP+ → 10,11-dihydro-12-oxo-LTB4 + H+ + NADPH  (cytosol)
   Genes: CBR1

1007. (reversible), EC 1.1.1.184
   10,11-dihydro-12-oxo-LTB4 + H+ + NADPH → 10,11-dihydro-12-epi-LTB4 + NADP+  (cytosol)
   Genes: CBR1

1008. MAR01280_EXP_3, EC 1.1.1.184
   10,11-dihydro-12-epi-LTB4 + NADP+ → 10,11-dihydro-12-oxo-LTB4 + H+ + NADPH  (cytosol)
   Genes: CBR3

1009. (reversible), EC 1.1.1.184
   10,11-dihydro-12-oxo-LTB4 + H+ + NADPH → 10,11-dihydro-12-epi-LTB4 + NADP+  (cytosol)
   Genes: CBR3

1010. MAR01285
   10,11-dihydro-12-epi-LTB4 → 10,11-dihydro-LTB4  (cytosol)

1011. Leukotriene-B4 20-Monooxygenase, EC 1.14.13.30
   10,11-dihydro-12-epi-LTB4 + H+ + NADPH + O2 → 20-OH-10,11-dihydro-LTB4 + H2O + NADP+  (cytosol)

1012. MAR01228_EXP_2, EC 1.3.1.-
   12-keto-LTB4 + H+ + NADH → 10,11-dihydro-12-oxo-LTB4 + NAD+  (cytosol)
   Genes: HSD17B12

1013. MAR01228_EXP_3, EC 1.3.1.-
   12-keto-LTB4 + H+ + NADH → 10,11-dihydro-12-oxo-LTB4 + NAD+  (cytosol)
   Genes: TECRL

1014. Glutathione: 5-HPETE oxidoreductase, EC 1.11.1.9
   5(S)-HPETE + 2 GSH → 5(S)-HETE + GSSG + H2O  (cytosol)
   Genes: PRDX6

1015. MAR00969_EXP_1, EC 1.14.13.30
   5(S)-HETE + H+ + NADPH + O2 → 20-hydroxy-5S-HETE + H2O + NADP+  (cytosol)
   Genes: CYP4F11

1016. MAR00969_EXP_2, EC 1.14.13.30
   5(S)-HETE + H+ + NADPH + O2 → 20-hydroxy-5S-HETE + H2O + NADP+  (cytosol)
   Genes: CYP4F22

1017. MAR00969_EXP_3, EC 1.14.13.30
   5(S)-HETE + H+ + NADPH + O2 → 20-hydroxy-5S-HETE + H2O + NADP+  (cytosol)
   Genes: CYP4F2

1018. MAR00969_EXP_4, EC 1.14.13.30
   5(S)-HETE + H+ + NADPH + O2 → 20-hydroxy-5S-HETE + H2O + NADP+  (cytosol)
   Genes: CYP4F8

1019. MAR00969_EXP_5, EC 1.14.13.30
   5(S)-HETE + H+ + NADPH + O2 → 20-hydroxy-5S-HETE + H2O + NADP+  (cytosol)
   Genes: CYP4F3

1020. MAR00971, EC 1.13.11.34
   5(S)-HETE + 2 H+ + O2 → 5,15-DiHETE + H2O  (cytosol)
   Genes: ALOX5

1021. MAR00973_EXP_1, EC 1.1.1.184
   5(S)-HETE + NADP+ → 5-oxo-ETE + H+ + NADPH  (cytosol)
   Genes: DHRS4

1022. (reversible), EC 1.1.1.184
   5-oxo-ETE + H+ + NADPH → 5(S)-HETE + NADP+  (cytosol)
   Genes: DHRS4

1023. MAR00973_EXP_2, EC 1.1.1.184
   5(S)-HETE + NADP+ → 5-oxo-ETE + H+ + NADPH  (cytosol)
   Genes: CBR1

1024. (reversible), EC 1.1.1.184
   5-oxo-ETE + H+ + NADPH → 5(S)-HETE + NADP+  (cytosol)
   Genes: CBR1

1025. MAR00973_EXP_3, EC 1.1.1.184
   5(S)-HETE + NADP+ → 5-oxo-ETE + H+ + NADPH  (cytosol)
   Genes: CBR3

1026. (reversible), EC 1.1.1.184
   5-oxo-ETE + H+ + NADPH → 5(S)-HETE + NADP+  (cytosol)
   Genes: CBR3

1027. MAR00976, EC 1.13.11.31
   5-oxo-ETE + 2 H+ + O2 → 5-oxo-12-HETE + H2O  (cytosol)
   Genes: ALOX12

1028. MAR00979
   5-oxo-12-HETE → 5-oxo-6-trans-LTB4  (cytosol)

1029. (reversible)
   5-oxo-6-trans-LTB4 → 5-oxo-12-HETE  (cytosol)

1030. (reversible), EC 1.1.1.184
   5-oxo-12-HETE + H+ + NADPH → 5,12-DiHETE + NADP+  (cytosol)
   Genes: DHRS4

1031. MAR00980_EXP_1, EC 1.1.1.184
   5,12-DiHETE + NADP+ → 5-oxo-12-HETE + H+ + NADPH  (cytosol)
   Genes: DHRS4

1032. (reversible), EC 1.1.1.184
   5-oxo-12-HETE + H+ + NADPH → 5,12-DiHETE + NADP+  (cytosol)
   Genes: CBR1

1033. MAR00980_EXP_2, EC 1.1.1.184
   5,12-DiHETE + NADP+ → 5-oxo-12-HETE + H+ + NADPH  (cytosol)
   Genes: CBR1

1034. (reversible), EC 1.1.1.184
   5-oxo-12-HETE + H+ + NADPH → 5,12-DiHETE + NADP+  (cytosol)
   Genes: CBR3

1035. MAR00980_EXP_3, EC 1.1.1.184
   5,12-DiHETE + NADP+ → 5-oxo-12-HETE + H+ + NADPH  (cytosol)
   Genes: CBR3

1036. (reversible)
   5-oxo-12-HETE → 5-oxo-(6E)-12-epi-LTB4  (cytosol)

1037. MAR01186
   5-oxo-(6E)-12-epi-LTB4 → 5-oxo-12-HETE  (cytosol)

1038. Carbonyl Reductase (NADPH) (reversible), EC 1.1.1.184
   5-oxo-12-HETE + H+ + NADPH → leukotriene B4 + NADP+  (cytosol)
   Genes: CBR1

1039. MAR01100_EXP_2, EC 1.1.1.184
   leukotriene B4 + NAD+ → 12-keto-LTB4 + H+ + NADH  (cytosol)
   Genes: CBR1

1040. MAR01100_EXP_3, EC 1.1.1.184
   leukotriene B4 + NAD+ → 12-keto-LTB4 + H+ + NADH  (cytosol)
   Genes: CBR3

1041. (6Z,8E,10E,14Z)-(5S,12R)-5,12-dihydroxyicosa-6,8,10,14-tetraenoate,[reduced NADPH---hemoprotein reductase]:oxygen oxidoreductase (20-hydroxylating), EC 1.14.13.30
   H+ + leukotriene B4 + NADPH + O2 → 20-OH-LTB4 + H2O + NADP+  (cytosol)
   Genes: CYP4F11

1042. (6Z,8E,10E,14Z)-(5S,12R)-5,12-dihydroxyicosa-6,8,10,14-tetraenoate,[reduced NADPH---hemoprotein reductase]:oxygen oxidoreductase (20-hydroxylating), EC 1.14.13.30
   H+ + leukotriene B4 + NADPH + O2 → 20-OH-LTB4 + H2O + NADP+  (cytosol)
   Genes: CYP4F22

1043. (6Z,8E,10E,14Z)-(5S,12R)-5,12-dihydroxyicosa-6,8,10,14-tetraenoate,[reduced NADPH---hemoprotein reductase]:oxygen oxidoreductase (20-hydroxylating), EC 1.14.13.30
   H+ + leukotriene B4 + NADPH + O2 → 20-OH-LTB4 + H2O + NADP+  (cytosol)
   Genes: CYP4F2

1044. (6Z,8E,10E,14Z)-(5S,12R)-5,12-dihydroxyicosa-6,8,10,14-tetraenoate,[reduced NADPH---hemoprotein reductase]:oxygen oxidoreductase (20-hydroxylating), EC 1.14.13.30
   H+ + leukotriene B4 + NADPH + O2 → 20-OH-LTB4 + H2O + NADP+  (cytosol)
   Genes: CYP4F8

1045. (6Z,8E,10E,14Z)-(5S,12R)-5,12-dihydroxyicosa-6,8,10,14-tetraenoate,[reduced NADPH---hemoprotein reductase]:oxygen oxidoreductase (20-hydroxylating), EC 1.14.13.30
   H+ + leukotriene B4 + NADPH + O2 → 20-OH-LTB4 + H2O + NADP+  (cytosol)
   Genes: CYP4F3

1046. Carbonyl Reductase (NADPH), EC 1.1.1.184
   leukotriene B4 + NADP+ → 5-oxo-12-HETE + H+ + NADPH  (cytosol)
   Genes: CBR1

1047. Carbonyl Reductase (NADPH) (reversible), EC 1.1.1.184
   5-oxo-12-HETE + H+ + NADPH → leukotriene B4 + NADP+  (cytosol)
   Genes: CBR3

1048. Carbonyl Reductase (NADPH), EC 1.1.1.184
   leukotriene B4 + NADP+ → 5-oxo-12-HETE + H+ + NADPH  (cytosol)
   Genes: CBR3

1049. Leukotriene-B4 20-Monooxygenase, EC 1.14.13.30
   H+ + leukotriene B4 + NADPH + O2 → 5,12,20-TriHETE + H2O + NADP+  (cytosol)

1050. MAR01190_EXP_1, EC 1.1.1.184
   5-oxo-(6E)-12-epi-LTB4 + H+ + NADPH → 6-trans-12-epi-LTB4 + NADP+  (cytosol)
   Genes: DHRS4

1051. (reversible), EC 1.1.1.184
   6-trans-12-epi-LTB4 + NADP+ → 5-oxo-(6E)-12-epi-LTB4 + H+ + NADPH  (cytosol)
   Genes: DHRS4

1052. MAR01190_EXP_2, EC 1.1.1.184
   5-oxo-(6E)-12-epi-LTB4 + H+ + NADPH → 6-trans-12-epi-LTB4 + NADP+  (cytosol)
   Genes: CBR1

1053. (reversible), EC 1.1.1.184
   6-trans-12-epi-LTB4 + NADP+ → 5-oxo-(6E)-12-epi-LTB4 + H+ + NADPH  (cytosol)
   Genes: CBR1

1054. MAR01190_EXP_3, EC 1.1.1.184
   5-oxo-(6E)-12-epi-LTB4 + H+ + NADPH → 6-trans-12-epi-LTB4 + NADP+  (cytosol)
   Genes: CBR3

1055. (reversible), EC 1.1.1.184
   6-trans-12-epi-LTB4 + NADP+ → 5-oxo-(6E)-12-epi-LTB4 + H+ + NADPH  (cytosol)
   Genes: CBR3

1056. MAR01193_EXP_1, EC 1.14.14.1
   5-oxo-(6E)-12-epi-LTB4 + H+ + NADPH → 6,7-dihydro-5-oxo-12-epi-LTB4 + NADP+  (cytosol)
   Genes: CYP3A43

1057. (reversible), EC 1.14.14.1
   6,7-dihydro-5-oxo-12-epi-LTB4 + NADP+ → 5-oxo-(6E)-12-epi-LTB4 + H+ + NADPH  (cytosol)
   Genes: CYP3A43

1058. MAR01193_EXP_10, EC 1.14.14.1
   5-oxo-(6E)-12-epi-LTB4 + H+ + NADPH → 6,7-dihydro-5-oxo-12-epi-LTB4 + NADP+  (cytosol)
   Genes: CYP2C8

1059. (reversible), EC 1.14.14.1
   6,7-dihydro-5-oxo-12-epi-LTB4 + NADP+ → 5-oxo-(6E)-12-epi-LTB4 + H+ + NADPH  (cytosol)
   Genes: CYP2C8

1060. MAR01193_EXP_11, EC 1.14.14.1
   5-oxo-(6E)-12-epi-LTB4 + H+ + NADPH → 6,7-dihydro-5-oxo-12-epi-LTB4 + NADP+  (cytosol)
   Genes: CYP1A1

1061. (reversible), EC 1.14.14.1
   6,7-dihydro-5-oxo-12-epi-LTB4 + NADP+ → 5-oxo-(6E)-12-epi-LTB4 + H+ + NADPH  (cytosol)
   Genes: CYP1A1

1062. MAR01193_EXP_12, EC 1.14.14.1
   5-oxo-(6E)-12-epi-LTB4 + H+ + NADPH → 6,7-dihydro-5-oxo-12-epi-LTB4 + NADP+  (cytosol)
   Genes: CYP1A2

1063. (reversible), EC 1.14.14.1
   6,7-dihydro-5-oxo-12-epi-LTB4 + NADP+ → 5-oxo-(6E)-12-epi-LTB4 + H+ + NADPH  (cytosol)
   Genes: CYP1A2

1064. MAR01193_EXP_13, EC 1.14.14.1
   5-oxo-(6E)-12-epi-LTB4 + H+ + NADPH → 6,7-dihydro-5-oxo-12-epi-LTB4 + NADP+  (cytosol)
   Genes: CYP4B1

1065. (reversible), EC 1.14.14.1
   6,7-dihydro-5-oxo-12-epi-LTB4 + NADP+ → 5-oxo-(6E)-12-epi-LTB4 + H+ + NADPH  (cytosol)
   Genes: CYP4B1

1066. MAR01193_EXP_14, EC 1.14.14.1
   5-oxo-(6E)-12-epi-LTB4 + H+ + NADPH → 6,7-dihydro-5-oxo-12-epi-LTB4 + NADP+  (cytosol)
   Genes: CYP2U1

1067. (reversible), EC 1.14.14.1
   6,7-dihydro-5-oxo-12-epi-LTB4 + NADP+ → 5-oxo-(6E)-12-epi-LTB4 + H+ + NADPH  (cytosol)
   Genes: CYP2U1

1068. MAR01193_EXP_15, EC 1.14.14.1
   5-oxo-(6E)-12-epi-LTB4 + H+ + NADPH → 6,7-dihydro-5-oxo-12-epi-LTB4 + NADP+  (cytosol)
   Genes: CYP3A4

1069. (reversible), EC 1.14.14.1
   6,7-dihydro-5-oxo-12-epi-LTB4 + NADP+ → 5-oxo-(6E)-12-epi-LTB4 + H+ + NADPH  (cytosol)
   Genes: CYP3A4

1070. MAR01193_EXP_16, EC 1.14.14.1
   5-oxo-(6E)-12-epi-LTB4 + H+ + NADPH → 6,7-dihydro-5-oxo-12-epi-LTB4 + NADP+  (cytosol)
   Genes: CYP3A7

1071. (reversible), EC 1.14.14.1
   6,7-dihydro-5-oxo-12-epi-LTB4 + NADP+ → 5-oxo-(6E)-12-epi-LTB4 + H+ + NADPH  (cytosol)
   Genes: CYP3A7

1072. MAR01193_EXP_17, EC 1.14.14.1
   5-oxo-(6E)-12-epi-LTB4 + H+ + NADPH → 6,7-dihydro-5-oxo-12-epi-LTB4 + NADP+  (cytosol)
   Genes: CYP2C19

1073. (reversible), EC 1.14.14.1
   6,7-dihydro-5-oxo-12-epi-LTB4 + NADP+ → 5-oxo-(6E)-12-epi-LTB4 + H+ + NADPH  (cytosol)
   Genes: CYP2C19

1074. MAR01193_EXP_18, EC 1.14.14.1
   5-oxo-(6E)-12-epi-LTB4 + H+ + NADPH → 6,7-dihydro-5-oxo-12-epi-LTB4 + NADP+  (cytosol)
   Genes: CYP2S1

1075. (reversible), EC 1.14.14.1
   6,7-dihydro-5-oxo-12-epi-LTB4 + NADP+ → 5-oxo-(6E)-12-epi-LTB4 + H+ + NADPH  (cytosol)
   Genes: CYP2S1

1076. MAR01193_EXP_19, EC 1.14.14.1
   5-oxo-(6E)-12-epi-LTB4 + H+ + NADPH → 6,7-dihydro-5-oxo-12-epi-LTB4 + NADP+  (cytosol)
   Genes: CYP4F11

1077. (reversible), EC 1.14.14.1
   6,7-dihydro-5-oxo-12-epi-LTB4 + NADP+ → 5-oxo-(6E)-12-epi-LTB4 + H+ + NADPH  (cytosol)
   Genes: CYP4F11

1078. MAR01193_EXP_2, EC 1.14.14.1
   5-oxo-(6E)-12-epi-LTB4 + H+ + NADPH → 6,7-dihydro-5-oxo-12-epi-LTB4 + NADP+  (cytosol)
   Genes: CYP2D6

1079. (reversible), EC 1.14.14.1
   6,7-dihydro-5-oxo-12-epi-LTB4 + NADP+ → 5-oxo-(6E)-12-epi-LTB4 + H+ + NADPH  (cytosol)
   Genes: CYP2D6

1080. MAR01193_EXP_20, EC 1.14.14.1
   5-oxo-(6E)-12-epi-LTB4 + H+ + NADPH → 6,7-dihydro-5-oxo-12-epi-LTB4 + NADP+  (cytosol)
   Genes: CYP4Z1

1081. (reversible), EC 1.14.14.1
   6,7-dihydro-5-oxo-12-epi-LTB4 + NADP+ → 5-oxo-(6E)-12-epi-LTB4 + H+ + NADPH  (cytosol)
   Genes: CYP4Z1

1082. MAR01193_EXP_21, EC 1.14.14.1
   5-oxo-(6E)-12-epi-LTB4 + H+ + NADPH → 6,7-dihydro-5-oxo-12-epi-LTB4 + NADP+  (cytosol)
   Genes: CYP4F12

1083. (reversible), EC 1.14.14.1
   6,7-dihydro-5-oxo-12-epi-LTB4 + NADP+ → 5-oxo-(6E)-12-epi-LTB4 + H+ + NADPH  (cytosol)
   Genes: CYP4F12

1084. MAR01193_EXP_22, EC 1.14.14.1
   5-oxo-(6E)-12-epi-LTB4 + H+ + NADPH → 6,7-dihydro-5-oxo-12-epi-LTB4 + NADP+  (cytosol)
   Genes: CYP4X1

1085. (reversible), EC 1.14.14.1
   6,7-dihydro-5-oxo-12-epi-LTB4 + NADP+ → 5-oxo-(6E)-12-epi-LTB4 + H+ + NADPH  (cytosol)
   Genes: CYP4X1

1086. MAR01193_EXP_23, EC 1.14.14.1
   5-oxo-(6E)-12-epi-LTB4 + H+ + NADPH → 6,7-dihydro-5-oxo-12-epi-LTB4 + NADP+  (cytosol)
   Genes: CYP4F8

1087. (reversible), EC 1.14.14.1
   6,7-dihydro-5-oxo-12-epi-LTB4 + NADP+ → 5-oxo-(6E)-12-epi-LTB4 + H+ + NADPH  (cytosol)
   Genes: CYP4F8

1088. MAR01193_EXP_24, EC 1.14.14.1
   5-oxo-(6E)-12-epi-LTB4 + H+ + NADPH → 6,7-dihydro-5-oxo-12-epi-LTB4 + NADP+  (cytosol)
   Genes: CYP2B6

1089. (reversible), EC 1.14.14.1
   6,7-dihydro-5-oxo-12-epi-LTB4 + NADP+ → 5-oxo-(6E)-12-epi-LTB4 + H+ + NADPH  (cytosol)
   Genes: CYP2B6

1090. MAR01193_EXP_25, EC 1.14.14.1
   5-oxo-(6E)-12-epi-LTB4 + H+ + NADPH → 6,7-dihydro-5-oxo-12-epi-LTB4 + NADP+  (cytosol)
   Genes: CYP2F1

1091. (reversible), EC 1.14.14.1
   6,7-dihydro-5-oxo-12-epi-LTB4 + NADP+ → 5-oxo-(6E)-12-epi-LTB4 + H+ + NADPH  (cytosol)
   Genes: CYP2F1

1092. MAR01193_EXP_26, EC 1.14.14.1
   5-oxo-(6E)-12-epi-LTB4 + H+ + NADPH → 6,7-dihydro-5-oxo-12-epi-LTB4 + NADP+  (cytosol)
   Genes: CYP2A13

1093. (reversible), EC 1.14.14.1
   6,7-dihydro-5-oxo-12-epi-LTB4 + NADP+ → 5-oxo-(6E)-12-epi-LTB4 + H+ + NADPH  (cytosol)
   Genes: CYP2A13

1094. MAR01193_EXP_27, EC 1.14.14.1
   5-oxo-(6E)-12-epi-LTB4 + H+ + NADPH → 6,7-dihydro-5-oxo-12-epi-LTB4 + NADP+  (cytosol)
   Genes: CYP2A7

1095. (reversible), EC 1.14.14.1
   6,7-dihydro-5-oxo-12-epi-LTB4 + NADP+ → 5-oxo-(6E)-12-epi-LTB4 + H+ + NADPH  (cytosol)
   Genes: CYP2A7

1096. MAR01193_EXP_28, EC 1.14.14.1
   5-oxo-(6E)-12-epi-LTB4 + H+ + NADPH → 6,7-dihydro-5-oxo-12-epi-LTB4 + NADP+  (cytosol)
   Genes: CYP2A6

1097. (reversible), EC 1.14.14.1
   6,7-dihydro-5-oxo-12-epi-LTB4 + NADP+ → 5-oxo-(6E)-12-epi-LTB4 + H+ + NADPH  (cytosol)
   Genes: CYP2A6

1098. MAR01193_EXP_3, EC 1.14.14.1
   5-oxo-(6E)-12-epi-LTB4 + H+ + NADPH → 6,7-dihydro-5-oxo-12-epi-LTB4 + NADP+  (cytosol)
   Genes: CYP3A5

1099. (reversible), EC 1.14.14.1
   6,7-dihydro-5-oxo-12-epi-LTB4 + NADP+ → 5-oxo-(6E)-12-epi-LTB4 + H+ + NADPH  (cytosol)
   Genes: CYP3A5

1100. MAR01193_EXP_4, EC 1.14.14.1
   5-oxo-(6E)-12-epi-LTB4 + H+ + NADPH → 6,7-dihydro-5-oxo-12-epi-LTB4 + NADP+  (cytosol)
   Genes: CYP2C18

1101. (reversible), EC 1.14.14.1
   6,7-dihydro-5-oxo-12-epi-LTB4 + NADP+ → 5-oxo-(6E)-12-epi-LTB4 + H+ + NADPH  (cytosol)
   Genes: CYP2C18

1102. MAR01193_EXP_5, EC 1.14.14.1
   5-oxo-(6E)-12-epi-LTB4 + H+ + NADPH → 6,7-dihydro-5-oxo-12-epi-LTB4 + NADP+  (cytosol)
   Genes: CYP2E1

1103. (reversible), EC 1.14.14.1
   6,7-dihydro-5-oxo-12-epi-LTB4 + NADP+ → 5-oxo-(6E)-12-epi-LTB4 + H+ + NADPH  (cytosol)
   Genes: CYP2E1

1104. MAR01193_EXP_6, EC 1.14.14.1
   5-oxo-(6E)-12-epi-LTB4 + H+ + NADPH → 6,7-dihydro-5-oxo-12-epi-LTB4 + NADP+  (cytosol)
   Genes: CYP2J2

1105. (reversible), EC 1.14.14.1
   6,7-dihydro-5-oxo-12-epi-LTB4 + NADP+ → 5-oxo-(6E)-12-epi-LTB4 + H+ + NADPH  (cytosol)
   Genes: CYP2J2

1106. MAR01193_EXP_7, EC 1.14.14.1
   5-oxo-(6E)-12-epi-LTB4 + H+ + NADPH → 6,7-dihydro-5-oxo-12-epi-LTB4 + NADP+  (cytosol)
   Genes: CYP19A1

1107. (reversible), EC 1.14.14.1
   6,7-dihydro-5-oxo-12-epi-LTB4 + NADP+ → 5-oxo-(6E)-12-epi-LTB4 + H+ + NADPH  (cytosol)
   Genes: CYP19A1

1108. MAR01193_EXP_8, EC 1.14.14.1
   5-oxo-(6E)-12-epi-LTB4 + H+ + NADPH → 6,7-dihydro-5-oxo-12-epi-LTB4 + NADP+  (cytosol)
   Genes: CYP1B1

1109. (reversible), EC 1.14.14.1
   6,7-dihydro-5-oxo-12-epi-LTB4 + NADP+ → 5-oxo-(6E)-12-epi-LTB4 + H+ + NADPH  (cytosol)
   Genes: CYP1B1

1110. MAR01193_EXP_9, EC 1.14.14.1
   5-oxo-(6E)-12-epi-LTB4 + H+ + NADPH → 6,7-dihydro-5-oxo-12-epi-LTB4 + NADP+  (cytosol)
   Genes: CYP2C9

1111. (reversible), EC 1.14.14.1
   6,7-dihydro-5-oxo-12-epi-LTB4 + NADP+ → 5-oxo-(6E)-12-epi-LTB4 + H+ + NADPH  (cytosol)
   Genes: CYP2C9

1112. (reversible)
   6,7-dihydro-5-oxo-12-epi-LTB4 + H+ + NADPH → 6,7-dihydro-12-epi-LTB4 + NADP+  (cytosol)

1113. MAR01197
   6,7-dihydro-12-epi-LTB4 + NADP+ → 6,7-dihydro-5-oxo-12-epi-LTB4 + H+ + NADPH  (cytosol)

1114. MAR01200_EXP_1, EC 6.2.1.3
   6,7-dihydro-5-oxo-12-epi-LTB4 + ATP + CoA → 5-oxo-12(S)-hydroxy-eicosa-(8E,10E,14Z)-trienoyl-CoA + AMP + PPi  (cytosol)
   Genes: ACSL4

1115. MAR01200_EXP_2, EC 6.2.1.3
   6,7-dihydro-5-oxo-12-epi-LTB4 + ATP + CoA → 5-oxo-12(S)-hydroxy-eicosa-(8E,10E,14Z)-trienoyl-CoA + AMP + PPi  (cytosol)
   Genes: ACSBG1

1116. MAR01200_EXP_3, EC 6.2.1.3
   6,7-dihydro-5-oxo-12-epi-LTB4 + ATP + CoA → 5-oxo-12(S)-hydroxy-eicosa-(8E,10E,14Z)-trienoyl-CoA + AMP + PPi  (cytosol)
   Genes: ACSL3

1117. MAR01200_EXP_4, EC 6.2.1.3
   6,7-dihydro-5-oxo-12-epi-LTB4 + ATP + CoA → 5-oxo-12(S)-hydroxy-eicosa-(8E,10E,14Z)-trienoyl-CoA + AMP + PPi  (cytosol)
   Genes: ACSBG2

1118. MAR01200_EXP_5, EC 6.2.1.3
   6,7-dihydro-5-oxo-12-epi-LTB4 + ATP + CoA → 5-oxo-12(S)-hydroxy-eicosa-(8E,10E,14Z)-trienoyl-CoA + AMP + PPi  (cytosol)
   Genes: SLC27A2

1119. MAR01200_EXP_6, EC 6.2.1.3
   6,7-dihydro-5-oxo-12-epi-LTB4 + ATP + CoA → 5-oxo-12(S)-hydroxy-eicosa-(8E,10E,14Z)-trienoyl-CoA + AMP + PPi  (cytosol)
   Genes: ACSL1

1120. MAR01200_EXP_7, EC 6.2.1.3
   6,7-dihydro-5-oxo-12-epi-LTB4 + ATP + CoA → 5-oxo-12(S)-hydroxy-eicosa-(8E,10E,14Z)-trienoyl-CoA + AMP + PPi  (cytosol)
   Genes: ACSL6

1121. MAR01200_EXP_8, EC 6.2.1.3
   6,7-dihydro-5-oxo-12-epi-LTB4 + ATP + CoA → 5-oxo-12(S)-hydroxy-eicosa-(8E,10E,14Z)-trienoyl-CoA + AMP + PPi  (cytosol)
   Genes: ACSL5

1122. MAR00981_EXP_1, EC 1.14.13.30
   5,12-DiHETE + H+ + NADPH + O2 → 5,12,20-TriHETE + H2O + NADP+  (cytosol)
   Genes: CYP4F11

1123. MAR00981_EXP_2, EC 1.14.13.30
   5,12-DiHETE + H+ + NADPH + O2 → 5,12,20-TriHETE + H2O + NADP+  (cytosol)
   Genes: CYP4F22

1124. MAR00981_EXP_3, EC 1.14.13.30
   5,12-DiHETE + H+ + NADPH + O2 → 5,12,20-TriHETE + H2O + NADP+  (cytosol)
   Genes: CYP4F2

1125. MAR00981_EXP_4, EC 1.14.13.30
   5,12-DiHETE + H+ + NADPH + O2 → 5,12,20-TriHETE + H2O + NADP+  (cytosol)
   Genes: CYP4F8

1126. MAR00981_EXP_5, EC 1.14.13.30
   5,12-DiHETE + H+ + NADPH + O2 → 5,12,20-TriHETE + H2O + NADP+  (cytosol)
   Genes: CYP4F3

1127. MAR01146_EXP_1, EC 1.1.1.184
   5-oxo-6-trans-LTB4 + H+ + NADPH → 6-trans-LTB4 + NADP+  (cytosol)
   Genes: DHRS4

1128. (reversible), EC 1.1.1.184
   6-trans-LTB4 + NADP+ → 5-oxo-6-trans-LTB4 + H+ + NADPH  (cytosol)
   Genes: DHRS4

1129. MAR01146_EXP_2, EC 1.1.1.184
   5-oxo-6-trans-LTB4 + H+ + NADPH → 6-trans-LTB4 + NADP+  (cytosol)
   Genes: CBR1

1130. (reversible), EC 1.1.1.184
   6-trans-LTB4 + NADP+ → 5-oxo-6-trans-LTB4 + H+ + NADPH  (cytosol)
   Genes: CBR1

1131. MAR01146_EXP_3, EC 1.1.1.184
   5-oxo-6-trans-LTB4 + H+ + NADPH → 6-trans-LTB4 + NADP+  (cytosol)
   Genes: CBR3

1132. (reversible), EC 1.1.1.184
   6-trans-LTB4 + NADP+ → 5-oxo-6-trans-LTB4 + H+ + NADPH  (cytosol)
   Genes: CBR3

1133. MAR01149_EXP_1
   5-oxo-6-trans-LTB4 + H+ + NADPH → 6,7-dihydro-5-oxo-LTB4 + NADP+  (cytosol)
   Genes: CYP3A43

1134. (reversible)
   6,7-dihydro-5-oxo-LTB4 + NADP+ → 5-oxo-6-trans-LTB4 + H+ + NADPH  (cytosol)
   Genes: CYP3A43

1135. MAR01149_EXP_10
   5-oxo-6-trans-LTB4 + H+ + NADPH → 6,7-dihydro-5-oxo-LTB4 + NADP+  (cytosol)
   Genes: CYP2C8

1136. (reversible)
   6,7-dihydro-5-oxo-LTB4 + NADP+ → 5-oxo-6-trans-LTB4 + H+ + NADPH  (cytosol)
   Genes: CYP2C8

1137. MAR01149_EXP_11
   5-oxo-6-trans-LTB4 + H+ + NADPH → 6,7-dihydro-5-oxo-LTB4 + NADP+  (cytosol)
   Genes: CYP1A1

1138. (reversible)
   6,7-dihydro-5-oxo-LTB4 + NADP+ → 5-oxo-6-trans-LTB4 + H+ + NADPH  (cytosol)
   Genes: CYP1A1

1139. MAR01149_EXP_12
   5-oxo-6-trans-LTB4 + H+ + NADPH → 6,7-dihydro-5-oxo-LTB4 + NADP+  (cytosol)
   Genes: CYP1A2

1140. (reversible)
   6,7-dihydro-5-oxo-LTB4 + NADP+ → 5-oxo-6-trans-LTB4 + H+ + NADPH  (cytosol)
   Genes: CYP1A2

1141. MAR01149_EXP_13
   5-oxo-6-trans-LTB4 + H+ + NADPH → 6,7-dihydro-5-oxo-LTB4 + NADP+  (cytosol)
   Genes: CYP4B1

1142. (reversible)
   6,7-dihydro-5-oxo-LTB4 + NADP+ → 5-oxo-6-trans-LTB4 + H+ + NADPH  (cytosol)
   Genes: CYP4B1

1143. MAR01149_EXP_14
   5-oxo-6-trans-LTB4 + H+ + NADPH → 6,7-dihydro-5-oxo-LTB4 + NADP+  (cytosol)
   Genes: CYP2U1

1144. (reversible)
   6,7-dihydro-5-oxo-LTB4 + NADP+ → 5-oxo-6-trans-LTB4 + H+ + NADPH  (cytosol)
   Genes: CYP2U1

1145. MAR01149_EXP_15
   5-oxo-6-trans-LTB4 + H+ + NADPH → 6,7-dihydro-5-oxo-LTB4 + NADP+  (cytosol)
   Genes: CYP3A4

1146. (reversible)
   6,7-dihydro-5-oxo-LTB4 + NADP+ → 5-oxo-6-trans-LTB4 + H+ + NADPH  (cytosol)
   Genes: CYP3A4

1147. MAR01149_EXP_16
   5-oxo-6-trans-LTB4 + H+ + NADPH → 6,7-dihydro-5-oxo-LTB4 + NADP+  (cytosol)
   Genes: CYP3A7

1148. (reversible)
   6,7-dihydro-5-oxo-LTB4 + NADP+ → 5-oxo-6-trans-LTB4 + H+ + NADPH  (cytosol)
   Genes: CYP3A7

1149. MAR01149_EXP_17
   5-oxo-6-trans-LTB4 + H+ + NADPH → 6,7-dihydro-5-oxo-LTB4 + NADP+  (cytosol)
   Genes: CYP2S1

1150. (reversible)
   6,7-dihydro-5-oxo-LTB4 + NADP+ → 5-oxo-6-trans-LTB4 + H+ + NADPH  (cytosol)
   Genes: CYP2S1

1151. MAR01149_EXP_18
   5-oxo-6-trans-LTB4 + H+ + NADPH → 6,7-dihydro-5-oxo-LTB4 + NADP+  (cytosol)
   Genes: CYP4F11

1152. (reversible)
   6,7-dihydro-5-oxo-LTB4 + NADP+ → 5-oxo-6-trans-LTB4 + H+ + NADPH  (cytosol)
   Genes: CYP4F11

1153. MAR01149_EXP_19
   5-oxo-6-trans-LTB4 + H+ + NADPH → 6,7-dihydro-5-oxo-LTB4 + NADP+  (cytosol)
   Genes: CYP4Z1

1154. (reversible)
   6,7-dihydro-5-oxo-LTB4 + NADP+ → 5-oxo-6-trans-LTB4 + H+ + NADPH  (cytosol)
   Genes: CYP4Z1

1155. MAR01149_EXP_2
   5-oxo-6-trans-LTB4 + H+ + NADPH → 6,7-dihydro-5-oxo-LTB4 + NADP+  (cytosol)
   Genes: CYP2D6

1156. (reversible)
   6,7-dihydro-5-oxo-LTB4 + NADP+ → 5-oxo-6-trans-LTB4 + H+ + NADPH  (cytosol)
   Genes: CYP2D6

1157. MAR01149_EXP_20
   5-oxo-6-trans-LTB4 + H+ + NADPH → 6,7-dihydro-5-oxo-LTB4 + NADP+  (cytosol)
   Genes: CYP4F12

1158. (reversible)
   6,7-dihydro-5-oxo-LTB4 + NADP+ → 5-oxo-6-trans-LTB4 + H+ + NADPH  (cytosol)
   Genes: CYP4F12

1159. MAR01149_EXP_21
   5-oxo-6-trans-LTB4 + H+ + NADPH → 6,7-dihydro-5-oxo-LTB4 + NADP+  (cytosol)
   Genes: CYP4X1

1160. (reversible)
   6,7-dihydro-5-oxo-LTB4 + NADP+ → 5-oxo-6-trans-LTB4 + H+ + NADPH  (cytosol)
   Genes: CYP4X1

1161. MAR01149_EXP_22
   5-oxo-6-trans-LTB4 + H+ + NADPH → 6,7-dihydro-5-oxo-LTB4 + NADP+  (cytosol)
   Genes: CYP4F8

1162. (reversible)
   6,7-dihydro-5-oxo-LTB4 + NADP+ → 5-oxo-6-trans-LTB4 + H+ + NADPH  (cytosol)
   Genes: CYP4F8

1163. MAR01149_EXP_23
   5-oxo-6-trans-LTB4 + H+ + NADPH → 6,7-dihydro-5-oxo-LTB4 + NADP+  (cytosol)
   Genes: CYP2B6

1164. (reversible)
   6,7-dihydro-5-oxo-LTB4 + NADP+ → 5-oxo-6-trans-LTB4 + H+ + NADPH  (cytosol)
   Genes: CYP2B6

1165. MAR01149_EXP_24
   5-oxo-6-trans-LTB4 + H+ + NADPH → 6,7-dihydro-5-oxo-LTB4 + NADP+  (cytosol)
   Genes: CYP2F1

1166. (reversible)
   6,7-dihydro-5-oxo-LTB4 + NADP+ → 5-oxo-6-trans-LTB4 + H+ + NADPH  (cytosol)
   Genes: CYP2F1

1167. MAR01149_EXP_25
   5-oxo-6-trans-LTB4 + H+ + NADPH → 6,7-dihydro-5-oxo-LTB4 + NADP+  (cytosol)
   Genes: CYP2A13

1168. (reversible)
   6,7-dihydro-5-oxo-LTB4 + NADP+ → 5-oxo-6-trans-LTB4 + H+ + NADPH  (cytosol)
   Genes: CYP2A13

1169. MAR01149_EXP_26
   5-oxo-6-trans-LTB4 + H+ + NADPH → 6,7-dihydro-5-oxo-LTB4 + NADP+  (cytosol)
   Genes: CYP2A7

1170. (reversible)
   6,7-dihydro-5-oxo-LTB4 + NADP+ → 5-oxo-6-trans-LTB4 + H+ + NADPH  (cytosol)
   Genes: CYP2A7

1171. MAR01149_EXP_27
   5-oxo-6-trans-LTB4 + H+ + NADPH → 6,7-dihydro-5-oxo-LTB4 + NADP+  (cytosol)
   Genes: CYP2A6

1172. (reversible)
   6,7-dihydro-5-oxo-LTB4 + NADP+ → 5-oxo-6-trans-LTB4 + H+ + NADPH  (cytosol)
   Genes: CYP2A6

1173. MAR01149_EXP_3
   5-oxo-6-trans-LTB4 + H+ + NADPH → 6,7-dihydro-5-oxo-LTB4 + NADP+  (cytosol)
   Genes: CYP3A5

1174. (reversible)
   6,7-dihydro-5-oxo-LTB4 + NADP+ → 5-oxo-6-trans-LTB4 + H+ + NADPH  (cytosol)
   Genes: CYP3A5

1175. MAR01149_EXP_4
   5-oxo-6-trans-LTB4 + H+ + NADPH → 6,7-dihydro-5-oxo-LTB4 + NADP+  (cytosol)
   Genes: CYP2C18

1176. (reversible)
   6,7-dihydro-5-oxo-LTB4 + NADP+ → 5-oxo-6-trans-LTB4 + H+ + NADPH  (cytosol)
   Genes: CYP2C18

1177. MAR01149_EXP_5
   5-oxo-6-trans-LTB4 + H+ + NADPH → 6,7-dihydro-5-oxo-LTB4 + NADP+  (cytosol)
   Genes: CYP2E1

1178. (reversible)
   6,7-dihydro-5-oxo-LTB4 + NADP+ → 5-oxo-6-trans-LTB4 + H+ + NADPH  (cytosol)
   Genes: CYP2E1

1179. MAR01149_EXP_6
   5-oxo-6-trans-LTB4 + H+ + NADPH → 6,7-dihydro-5-oxo-LTB4 + NADP+  (cytosol)
   Genes: CYP2J2

1180. (reversible)
   6,7-dihydro-5-oxo-LTB4 + NADP+ → 5-oxo-6-trans-LTB4 + H+ + NADPH  (cytosol)
   Genes: CYP2J2

1181. MAR01149_EXP_7
   5-oxo-6-trans-LTB4 + H+ + NADPH → 6,7-dihydro-5-oxo-LTB4 + NADP+  (cytosol)
   Genes: CYP19A1

1182. (reversible)
   6,7-dihydro-5-oxo-LTB4 + NADP+ → 5-oxo-6-trans-LTB4 + H+ + NADPH  (cytosol)
   Genes: CYP19A1

1183. MAR01149_EXP_8
   5-oxo-6-trans-LTB4 + H+ + NADPH → 6,7-dihydro-5-oxo-LTB4 + NADP+  (cytosol)
   Genes: CYP1B1

1184. (reversible)
   6,7-dihydro-5-oxo-LTB4 + NADP+ → 5-oxo-6-trans-LTB4 + H+ + NADPH  (cytosol)
   Genes: CYP1B1

1185. MAR01149_EXP_9
   5-oxo-6-trans-LTB4 + H+ + NADPH → 6,7-dihydro-5-oxo-LTB4 + NADP+  (cytosol)
   Genes: CYP2C9

1186. (reversible)
   6,7-dihydro-5-oxo-LTB4 + NADP+ → 5-oxo-6-trans-LTB4 + H+ + NADPH  (cytosol)
   Genes: CYP2C9

1187. MAR01153_EXP_1, EC 1.14.14.1
   6,7-dihydro-5-oxo-LTB4 + H+ + NADPH → 6,7-dihydro-LTB4 + NADP+  (cytosol)
   Genes: CYP3A43

1188. (reversible), EC 1.14.14.1
   6,7-dihydro-LTB4 + NADP+ → 6,7-dihydro-5-oxo-LTB4 + H+ + NADPH  (cytosol)
   Genes: CYP3A43

1189. MAR01153_EXP_10, EC 1.14.14.1
   6,7-dihydro-5-oxo-LTB4 + H+ + NADPH → 6,7-dihydro-LTB4 + NADP+  (cytosol)
   Genes: CYP2C8

1190. (reversible), EC 1.14.14.1
   6,7-dihydro-LTB4 + NADP+ → 6,7-dihydro-5-oxo-LTB4 + H+ + NADPH  (cytosol)
   Genes: CYP2C8

1191. MAR01153_EXP_11, EC 1.14.14.1
   6,7-dihydro-5-oxo-LTB4 + H+ + NADPH → 6,7-dihydro-LTB4 + NADP+  (cytosol)
   Genes: CYP1A1

1192. (reversible), EC 1.14.14.1
   6,7-dihydro-LTB4 + NADP+ → 6,7-dihydro-5-oxo-LTB4 + H+ + NADPH  (cytosol)
   Genes: CYP1A1

1193. MAR01153_EXP_12, EC 1.14.14.1
   6,7-dihydro-5-oxo-LTB4 + H+ + NADPH → 6,7-dihydro-LTB4 + NADP+  (cytosol)
   Genes: CYP1A2

1194. (reversible), EC 1.14.14.1
   6,7-dihydro-LTB4 + NADP+ → 6,7-dihydro-5-oxo-LTB4 + H+ + NADPH  (cytosol)
   Genes: CYP1A2

1195. MAR01153_EXP_13, EC 1.14.14.1
   6,7-dihydro-5-oxo-LTB4 + H+ + NADPH → 6,7-dihydro-LTB4 + NADP+  (cytosol)
   Genes: CYP4B1

1196. (reversible), EC 1.14.14.1
   6,7-dihydro-LTB4 + NADP+ → 6,7-dihydro-5-oxo-LTB4 + H+ + NADPH  (cytosol)
   Genes: CYP4B1

1197. MAR01153_EXP_14, EC 1.14.14.1
   6,7-dihydro-5-oxo-LTB4 + H+ + NADPH → 6,7-dihydro-LTB4 + NADP+  (cytosol)
   Genes: CYP2U1

1198. (reversible), EC 1.14.14.1
   6,7-dihydro-LTB4 + NADP+ → 6,7-dihydro-5-oxo-LTB4 + H+ + NADPH  (cytosol)
   Genes: CYP2U1

1199. MAR01153_EXP_15, EC 1.14.14.1
   6,7-dihydro-5-oxo-LTB4 + H+ + NADPH → 6,7-dihydro-LTB4 + NADP+  (cytosol)
   Genes: CYP3A4

1200. (reversible), EC 1.14.14.1
   6,7-dihydro-LTB4 + NADP+ → 6,7-dihydro-5-oxo-LTB4 + H+ + NADPH  (cytosol)
   Genes: CYP3A4

1201. MAR01153_EXP_16, EC 1.14.14.1
   6,7-dihydro-5-oxo-LTB4 + H+ + NADPH → 6,7-dihydro-LTB4 + NADP+  (cytosol)
   Genes: CYP3A7

1202. (reversible), EC 1.14.14.1
   6,7-dihydro-LTB4 + NADP+ → 6,7-dihydro-5-oxo-LTB4 + H+ + NADPH  (cytosol)
   Genes: CYP3A7

1203. MAR01153_EXP_17, EC 1.14.14.1
   6,7-dihydro-5-oxo-LTB4 + H+ + NADPH → 6,7-dihydro-LTB4 + NADP+  (cytosol)
   Genes: CYP2C19

1204. (reversible), EC 1.14.14.1
   6,7-dihydro-LTB4 + NADP+ → 6,7-dihydro-5-oxo-LTB4 + H+ + NADPH  (cytosol)
   Genes: CYP2C19

1205. MAR01153_EXP_18, EC 1.14.14.1
   6,7-dihydro-5-oxo-LTB4 + H+ + NADPH → 6,7-dihydro-LTB4 + NADP+  (cytosol)
   Genes: CYP2S1

1206. (reversible), EC 1.14.14.1
   6,7-dihydro-LTB4 + NADP+ → 6,7-dihydro-5-oxo-LTB4 + H+ + NADPH  (cytosol)
   Genes: CYP2S1

1207. MAR01153_EXP_19, EC 1.14.14.1
   6,7-dihydro-5-oxo-LTB4 + H+ + NADPH → 6,7-dihydro-LTB4 + NADP+  (cytosol)
   Genes: CYP4F11

1208. (reversible), EC 1.14.14.1
   6,7-dihydro-LTB4 + NADP+ → 6,7-dihydro-5-oxo-LTB4 + H+ + NADPH  (cytosol)
   Genes: CYP4F11

1209. MAR01153_EXP_2, EC 1.14.14.1
   6,7-dihydro-5-oxo-LTB4 + H+ + NADPH → 6,7-dihydro-LTB4 + NADP+  (cytosol)
   Genes: CYP2D6

1210. (reversible), EC 1.14.14.1
   6,7-dihydro-LTB4 + NADP+ → 6,7-dihydro-5-oxo-LTB4 + H+ + NADPH  (cytosol)
   Genes: CYP2D6

1211. MAR01153_EXP_20, EC 1.14.14.1
   6,7-dihydro-5-oxo-LTB4 + H+ + NADPH → 6,7-dihydro-LTB4 + NADP+  (cytosol)
   Genes: CYP4Z1

1212. (reversible), EC 1.14.14.1
   6,7-dihydro-LTB4 + NADP+ → 6,7-dihydro-5-oxo-LTB4 + H+ + NADPH  (cytosol)
   Genes: CYP4Z1

1213. MAR01153_EXP_21, EC 1.14.14.1
   6,7-dihydro-5-oxo-LTB4 + H+ + NADPH → 6,7-dihydro-LTB4 + NADP+  (cytosol)
   Genes: CYP4F12

1214. (reversible), EC 1.14.14.1
   6,7-dihydro-LTB4 + NADP+ → 6,7-dihydro-5-oxo-LTB4 + H+ + NADPH  (cytosol)
   Genes: CYP4F12

1215. MAR01153_EXP_22, EC 1.14.14.1
   6,7-dihydro-5-oxo-LTB4 + H+ + NADPH → 6,7-dihydro-LTB4 + NADP+  (cytosol)
   Genes: CYP4X1

1216. (reversible), EC 1.14.14.1
   6,7-dihydro-LTB4 + NADP+ → 6,7-dihydro-5-oxo-LTB4 + H+ + NADPH  (cytosol)
   Genes: CYP4X1

1217. MAR01153_EXP_23, EC 1.14.14.1
   6,7-dihydro-5-oxo-LTB4 + H+ + NADPH → 6,7-dihydro-LTB4 + NADP+  (cytosol)
   Genes: CYP4F8

1218. (reversible), EC 1.14.14.1
   6,7-dihydro-LTB4 + NADP+ → 6,7-dihydro-5-oxo-LTB4 + H+ + NADPH  (cytosol)
   Genes: CYP4F8

1219. MAR01153_EXP_24, EC 1.14.14.1
   6,7-dihydro-5-oxo-LTB4 + H+ + NADPH → 6,7-dihydro-LTB4 + NADP+  (cytosol)
   Genes: CYP2B6

1220. (reversible), EC 1.14.14.1
   6,7-dihydro-LTB4 + NADP+ → 6,7-dihydro-5-oxo-LTB4 + H+ + NADPH  (cytosol)
   Genes: CYP2B6

1221. MAR01153_EXP_25, EC 1.14.14.1
   6,7-dihydro-5-oxo-LTB4 + H+ + NADPH → 6,7-dihydro-LTB4 + NADP+  (cytosol)
   Genes: CYP2F1

1222. (reversible), EC 1.14.14.1
   6,7-dihydro-LTB4 + NADP+ → 6,7-dihydro-5-oxo-LTB4 + H+ + NADPH  (cytosol)
   Genes: CYP2F1

1223. MAR01153_EXP_26, EC 1.14.14.1
   6,7-dihydro-5-oxo-LTB4 + H+ + NADPH → 6,7-dihydro-LTB4 + NADP+  (cytosol)
   Genes: CYP2A13

1224. (reversible), EC 1.14.14.1
   6,7-dihydro-LTB4 + NADP+ → 6,7-dihydro-5-oxo-LTB4 + H+ + NADPH  (cytosol)
   Genes: CYP2A13

1225. MAR01153_EXP_27, EC 1.14.14.1
   6,7-dihydro-5-oxo-LTB4 + H+ + NADPH → 6,7-dihydro-LTB4 + NADP+  (cytosol)
   Genes: CYP2A7

1226. (reversible), EC 1.14.14.1
   6,7-dihydro-LTB4 + NADP+ → 6,7-dihydro-5-oxo-LTB4 + H+ + NADPH  (cytosol)
   Genes: CYP2A7

1227. MAR01153_EXP_28, EC 1.14.14.1
   6,7-dihydro-5-oxo-LTB4 + H+ + NADPH → 6,7-dihydro-LTB4 + NADP+  (cytosol)
   Genes: CYP2A6

1228. (reversible), EC 1.14.14.1
   6,7-dihydro-LTB4 + NADP+ → 6,7-dihydro-5-oxo-LTB4 + H+ + NADPH  (cytosol)
   Genes: CYP2A6

1229. MAR01153_EXP_3, EC 1.14.14.1
   6,7-dihydro-5-oxo-LTB4 + H+ + NADPH → 6,7-dihydro-LTB4 + NADP+  (cytosol)
   Genes: CYP3A5

1230. (reversible), EC 1.14.14.1
   6,7-dihydro-LTB4 + NADP+ → 6,7-dihydro-5-oxo-LTB4 + H+ + NADPH  (cytosol)
   Genes: CYP3A5

1231. MAR01153_EXP_4, EC 1.14.14.1
   6,7-dihydro-5-oxo-LTB4 + H+ + NADPH → 6,7-dihydro-LTB4 + NADP+  (cytosol)
   Genes: CYP2C18

1232. (reversible), EC 1.14.14.1
   6,7-dihydro-LTB4 + NADP+ → 6,7-dihydro-5-oxo-LTB4 + H+ + NADPH  (cytosol)
   Genes: CYP2C18

1233. MAR01153_EXP_5, EC 1.14.14.1
   6,7-dihydro-5-oxo-LTB4 + H+ + NADPH → 6,7-dihydro-LTB4 + NADP+  (cytosol)
   Genes: CYP2E1

1234. (reversible), EC 1.14.14.1
   6,7-dihydro-LTB4 + NADP+ → 6,7-dihydro-5-oxo-LTB4 + H+ + NADPH  (cytosol)
   Genes: CYP2E1

1235. MAR01153_EXP_6, EC 1.14.14.1
   6,7-dihydro-5-oxo-LTB4 + H+ + NADPH → 6,7-dihydro-LTB4 + NADP+  (cytosol)
   Genes: CYP2J2

1236. (reversible), EC 1.14.14.1
   6,7-dihydro-LTB4 + NADP+ → 6,7-dihydro-5-oxo-LTB4 + H+ + NADPH  (cytosol)
   Genes: CYP2J2

1237. MAR01153_EXP_7, EC 1.14.14.1
   6,7-dihydro-5-oxo-LTB4 + H+ + NADPH → 6,7-dihydro-LTB4 + NADP+  (cytosol)
   Genes: CYP19A1

1238. (reversible), EC 1.14.14.1
   6,7-dihydro-LTB4 + NADP+ → 6,7-dihydro-5-oxo-LTB4 + H+ + NADPH  (cytosol)
   Genes: CYP19A1

1239. MAR01153_EXP_8, EC 1.14.14.1
   6,7-dihydro-5-oxo-LTB4 + H+ + NADPH → 6,7-dihydro-LTB4 + NADP+  (cytosol)
   Genes: CYP1B1

1240. (reversible), EC 1.14.14.1
   6,7-dihydro-LTB4 + NADP+ → 6,7-dihydro-5-oxo-LTB4 + H+ + NADPH  (cytosol)
   Genes: CYP1B1

1241. MAR01153_EXP_9, EC 1.14.14.1
   6,7-dihydro-5-oxo-LTB4 + H+ + NADPH → 6,7-dihydro-LTB4 + NADP+  (cytosol)
   Genes: CYP2C9

1242. (reversible), EC 1.14.14.1
   6,7-dihydro-LTB4 + NADP+ → 6,7-dihydro-5-oxo-LTB4 + H+ + NADPH  (cytosol)
   Genes: CYP2C9